One subsystem of R_reduced_model_CF_WT_P4_Bio143 (LewisLabUCSD/iCHO3K), a genome-scale metabolic model of an organism or community that the file does not name: 171 reactions and 602 genes.

1. thiosulfate cyanide transsulfurase
   H+ + thiosulfate + hydrogen cyanide <=> sulfurous acid + thiocyanate  (mitochondrion)
   Genes: Tst

2. Cyanide sulfurtransferase, mitochondrial, EC 2.8.1.1
   thiosulfate + hydrogen cyanide <=> H+ + sulfite + thiocyanate  (mitochondrion)
   Genes: Tst

3. Pyruvate dehydrogenase (lipoamide), EC 1.2.4.1
   pyruvate + H+ + lipoamide c8h15nos2 => co2 + s-acetyldihydrolipoamide  (mitochondrion)
   Genes: Pdhx and (Pdha1 or LOC100772790) and Pdhb

4. Pyruvate dehydrogenase (dihydrolipoamide acetyltransferase), EC 2.3.1.12, 2.3.1.168
   CoA + s-acetyldihydrolipoamide => acetyl-coa + dihydrolipoamide c8h17nos2  (mitochondrion)
   Genes: Dlat

5. Oxoglutarate dehydrogenase (dihydrolipoamide S-succinyltransferase), EC 2.3.1.61
   succinyl-coa + dihydrolipoamide c8h17nos2 <=> CoA + s-succinyldihydrolipoamide  (mitochondrion)
   Genes: Dlst

6. 2-oxoglutarate dehydrogenase E1 component, EC 1.2.4.2
   lipoamide c8h15nos2 + 3-carboxy-1-hydroxypropyl-thpp <=> thiamine diphosphate + s-succinyldihydrolipoamide  (mitochondrion)
   Genes: Ogdh or Ogdhl or Dhtkd1

7. 2-oxoglutarate dehydrogenase E1 component, EC 1.2.4.2
   H+ + 2-oxoglutarate + thiamine diphosphate => co2 + 3-carboxy-1-hydroxypropyl-thpp  (mitochondrion)
   Genes: Ogdh or Ogdhl or Dhtkd1

8. isocitrate dehydrogenase (NAD)
   NAD+ + isocitrate <=> H+ + NADH + oxalatosuccinate(3-)  (mitochondrion)
   Genes: Idh3a and Idh3b and Idh3g

9. oxalosuccinate carboxy-lyase (mitochondrial), EC 1.1.1.42
   H+ + oxalatosuccinate(3-) <=> 2-oxoglutarate + co2  (mitochondrion)
   Genes: Idh2 or LOC100764431

10. 2-oxoglutarate:[dihydrolipoyllysine-residue succinyltransferase]-lipoyllysine 2-oxidoreductase (decarboxylating, acceptor-succinylating) EC:1.2.4.2
   H+ + 2-oxoglutarate + lipoamide c8h15nos2 => co2 + s-succinyldihydrolipoamide  (mitochondrion)
   Genes: Ogdh

11. Isocitrate:NADP+ oxidoreductase (decarboxylating) Citrate cycle (TCA cycle) EC:1.1.1.42
   NADP+ + isocitrate <=> H+ + NADPH + oxalatosuccinate(3-)  (mitochondrion)
   Genes: Idh1 or Idh2

12. Citrate oxaloacetate-lyase ((pro-3S)-CH2COO- -->acetate) Citrate cycle (TCA cycle) EC:4.1.3.6
   citrate => oxaloacetate + acetate  (mitochondrion)
   Genes: Clybl

13. FAD/FADH2 transport reaction
   FAD [cytosol] + FADH2 [mitochondrion] <=> FADH2 [cytosol] + FAD [mitochondrion]

14. alkaline phosphatase (extracellular), EC 3.1.3, 3.1.3.1, 3.1.3.2
   h2o + dihydroxyacetone phosphate <=> phosphate + dihydroxyacetone  (extracellular space)
   Genes: Alpl

15. Glyceraldehyde oxidoreductase (NADP), mitochondrial, EC 1.1.1.2, 1.1.1.21, 1.1.1.372
   NADP+ + glycerol => H+ + NADPH + d-glyceraldehyde  (mitochondrion)
   Genes: Akr1a1 or Akr1b1

16. Alcohol dehydrogenase (glycerol), mitochondria, EC 1.2.1.3
   h2o + NAD+ + d-glyceraldehyde => 2 H+ + NADH + d-glycerate  (mitochondrion)
   Genes: LOC100757658 or Aldh2 or Aldh1b1 or Aldh9a1 or Aldh7a1

17. ATP:(R)-glycerate 3-phosphotransferase Glycine, serine and threonine metabolism EC:2.7.1.31
   atp c10h12n5o13p3 + d-glycerate => H+ + adp c10h12n5o10p2 + 3-phospho-d-glycerate  (mitochondrion)
   Genes: Glyctk

18. Aconitate decarboxylase
   co2 + itaconate c5h4o4 <=> H+ + cis-aconitate  (mitochondrion)
   Genes: Acod1

19. 2-Amino-4-hydroxy-6-(erythro-1,2,3-trihydroxypropyl) dihydropteridine triphosphate 7,8-8,9-dihydrolase
   4 H+ + h2o + 2-amino-4-hydroxy-6-(erythro-1,2,3-trihydroxypropyl)dihydropteridine triphosphate <=> 2,5-diamino-6-(5-triphosphoryl-3,4-trihydroxy-2-oxopentyl)- amino-4-oxopyrimidine  (cytosol)

20. GTP 7,8-8,9-dihydrolase
   4 H+ + 2,5-diaminopyrimidine nucleoside triphosphate <=> 2,5-diamino-6-(5-triphosphoryl-3,4-trihydroxy-2-oxopentyl)- amino-4-oxopyrimidine  (cytosol)
   Genes: Ca5a or Ca5b or LOC100752607 or Ca6 or Ca9 or Ca4 or Ca14 or LOC100761433 or Ca8 or Ca7 or Ca13 or Ca1 or Ca12 or Ca3 or Ca2

21. alcohol dehydrogenase (methanol), EC 1.1.1.244
   NAD+ + methanol <=> H+ + NADH + formaldehyde  (cytosol)
   Genes: LOC100767633 or LOC100756617 or LOC100760081 or LOC100767061 or Adh7 or Adh5 or Adhfe1 or LOC100773005

22. S-(hydroxymethyl)glutathione synthase
   reduced glutathione + formaldehyde <=> s-(hydroxymethyl)glutathione(1-)  (cytosol)

23. S-(hydroxymethyl)glutathione dehydrogenase
   NAD+ + s-(hydroxymethyl)glutathione(1-) <=> H+ + NADH + s-formylglutathione  (cytosol)
   Genes: Adh5

24. ATPase, nucleus
   atp c10h12n5o13p3 + h2o => H+ + adp c10h12n5o10p2 + phosphate  (nucleus)
   Genes: LOC100756717

25. ATPase
   h2o + atp c10h12n5o13p3 => H+ + adp c10h12n5o10p2 + phosphate  (peroxisome)
   Genes: Atad1

26. catalase A, peroxisomal, EC 1.11.1.21, 1.11.1.6
   2 hydrogen peroxide => 2 h2o + o2  (peroxisome)
   Genes: Cat

27. DNA (cytosine-5-)-methyltransferase, EC 2.1.1.37
   s-adenosyl-l-methionine + dna cytosine <=> s-adenosyl-l-homocysteine + dna 5-methylcytosine + H+  (nucleus)
   Genes: LOC100760192 or LOC100751727

28. flavin reductase (NADPH), EC 1.5.1.30, 1.5.1.45
   H+ + NADPH + FAD => NADP+ + FADH2  (cytosol)
   Genes: Blvrb or Blvra

29. NADH:ferricytochrome-b5 oxidoreductase
   NADH + 2 ferricytochrome b5 => H+ + NAD+ + 2 ferrocytochrome b5  (endoplasmic reticulum)
   Genes: LOC100773531 or LOC100752211 or LOC100765093

30. NADPH:ferricytochrome-b5 oxidoreductase
   NADPH + 2 ferricytochrome b5 => H+ + NADP+ + 2 ferrocytochrome b5  (endoplasmic reticulum)
   Genes: LOC100760537

31. Ferric-chelate reductase
   NADH + 2 iron (fe3+) => H+ + NAD+ + 2 iron (fe2+)  (cytosol)
   Genes: Frrs1

32. Transferred to 1.3.1.30 And 1.3.1.22
   NADP+ + 5alpha-pregnane-3,20-dione <=> H+ + NADPH + prgstrn c  (cytosol)
   Genes: Srd5a1 or Srd5a2 or Srd5a3

33. Ferredoxin:NADP+ Oxidoreductase
   H+ + NADP+ + 2 reduced <=> NADPH + 2 oxidized  (mitochondrion)
   Genes: Fdxr

34. HMR 9561
   h2o + retinyl palmitate => hexadecanoate (n-c16:0) + all-trans-retinol  (extracellular space)
   Genes: Clps

35. Isomaltose 6-alpha-D-glucanohydrolase
   h2o + isomaltose c12h22o11 <=> 2 d-glucose  (extracellular space)
   Genes: Si

36. 3-Ketolactose galactohydrolase, EC 3.2.1.23
   h2o + 3-ketolactose <=> d-glucose + 3-keto-beta-d-galactose  (extracellular space)
   Genes: Glb1

37. Lidocaine amidohydrolase, EC 3.1.1.1
   h2o + lidocaine <=> H+ + n,n-diethylglycine + 2,6-dimethylaniline  (extracellular space)
   Genes: Ces3 or LOC100759544 or LOC100759838 or LOC100761399 or Ces1 or Ces5a or LOC100763140 or LOC100763617 or LOC100764100 or LOC100764594 or Ces4a or LOC100765081 or LOC100765464 or LOC100765571 or LOC100765753 or LOC100766045 or LOC100766249 or LOC100766339 or LOC100766630 or LOC100769145 or LOC100769250 or LOC100769432 or LOC100769715 or LOC100769732 or LOC100770009 or LOC100770025 or LOC100770294 or LOC100770313 or Amdhd1

38. Propanoate:CoA Synthase
   atp c10h12n5o13p3 + 2 H+ + propionate (n-c3:0) => diphosphate + propinol adenylate  (cytosol)
   Genes: Acss3 or Acss2 or Acss1

39. Propinol adenylate:CoA ligase (AMP-forming)
   CoA + propinol adenylate <=> amp c10h12n5o7p + 2 H+ + propanoyl-coa  (cytosol)
   Genes: Acss2 or Aacs

40. P-Cresol Sulfate Formation from P-Cresol
   3'-phosphoadenosine 5'-phosphosulfate; (2r,3s,4r,5r)-5-(6-amino-9h-purin-9-yl)-4-hydroxy-2-({[(sulfonatooxy)phosphinato]oxy}methyl)oxolan-3-yl phosphate + p-cresol => adenosine 3',5'-bismonophosphate + p-cresol sulfate  (cytosol)
   Genes: LOC100753375

41. Propanoate:CoA Synthase, mitochondrial
   2 H+ + atp c10h12n5o13p3 + propionate (n-c3:0) => diphosphate + propinol adenylate  (mitochondrion)
   Genes: Acss3 or Acss2 or Acss1

42. Propinol adenylate:CoA ligase (AMP-forming)
   CoA + propinol adenylate <=> 2 H+ + propanoyl-coa + amp c10h12n5o7p  (mitochondrion)
   Genes: Acss2 or Aacs

43. Propanoyl Coenzyme A: (Acceptor) 2, 3-Oxidoreductase
   ubiquinone-10 + propanoyl-coa => ubiquinol-10 + acryloyl-coa(4-)  (mitochondrion)
   Genes: Acadm

44. inorganic triphosphatase, EC 3.6.1.25
   h2o + inorganic triphosphate => H+ + diphosphate + phosphate  (cytosol)

45. inorganic diphosphatase, endoplasmic reticulum, EC 3.6.1.1
   h2o + diphosphate => H+ + 2 phosphate  (endoplasmic reticulum)
   Genes: G6pc2 or G6pc3 or G6pc1

46. inorganic diphosphatase, nuclear, EC 3.6.1.1
   h2o + diphosphate => H+ + 2 phosphate  (nucleus)
   Genes: Lhpp

47. Peroxidase (multiple substrates), EC 1.11.1.21, 1.11.1.6, 1.11.1.7
   hydrogen peroxide + methanol => 2 h2o + formaldehyde  (cytosol)
   Genes: Prdx6 or Epx

48. Peroxidase (multiple substrates), EC 1.11.1.21, 1.11.1.6, 1.11.1.7
   hydrogen peroxide + methanol => 2 h2o + formaldehyde  (lysosome)
   Genes: Mpo

49. R group phosphotase 1
   atp c10h12n5o13p3 + CoA + rtotal c => amp c10h12n5o7p + diphosphate + rtotalcoa c  (cytosol)

50. R group phosphotase 2
   atp c10h12n5o13p3 + CoA + r total 2 position => amp c10h12n5o7p + diphosphate + rtotal2coa c  (cytosol)

51. R group phosphotase 3
   atp c10h12n5o13p3 + CoA + r total 3 position => amp c10h12n5o7p + diphosphate + rtotal3coa c  (cytosol)

52. Ferritin, EC 1.16.3.1
   4 H+ + o2 + 4 iron (fe2+) => 2 h2o + 4 iron (fe3+)  (extracellular space)
   Genes: Cp or (Fth1 and (Ftl or LOC100764157) and LOC100754527)

53. Succinyl Coenzyme A:Glycine C-Succinyl-Transferase (Decarboxylating)
   glycine + succinyl-coa <=> CoA + 2-amino-3-oxoadipate  (mitochondrion)
   Genes: Alas1 or Alas2

54. Succinyl Coenzyme A:Glycine C-Succinyl-Transferase (Decarboxylating)
   H+ + 2-amino-3-oxoadipate <=> co2 + 5-amino-4-oxopentanoate  (mitochondrion)
   Genes: Alas1 or Alas2

55. citrate hydro-lyase Citrate cycle (TCA cycle) / Glyoxylate and dicarboxylate metabolism EC:4.2.1.4
   citrate <=> h2o + cis-aconitate(3-); (1z)-prop-1-ene-1,2,3-tricarboxylat  (mitochondrion)
   Genes: Aco2 or Aco1

56. isocitrate hydro-lyase Citrate cycle (TCA cycle) / Glyoxylate and dicarboxylate metabolism EC:4.2.1.3
   isocitrate <=> h2o + cis-aconitate(3-); (1z)-prop-1-ene-1,2,3-tricarboxylat  (mitochondrion)
   Genes: Aco2 or Aco1

57. Lactose 6-phosphate galactohydrolase
   h2o + lactose-6p <=> phosphate + lactose c12h22o11  (extracellular space)
   Genes: Glb1

58. 3-methyl-2-oxobutanoate:[dihydrolipoyllysine-residue (2-methylpropanoyl)transferase] lipoyllysine 2-oxidoreductase (decarboxylating, acceptor-2-methylpropanoylating) EC:1.2.4.4
   H+ + lipoamide c8h15nos2 + 3-methyl-2-oxobutanoate => co2 + s-(2-methylpropanoyl)-dihydrolipoamide  (mitochondrion)
   Genes: Bckdha and Bckdhb and Tmem91

59. Alcohol dehydrogenase (glycerol)
   h2o + NAD+ + d-glyceraldehyde => 2 H+ + NADH + d-glycerate  (cytosol)
   Genes: LOC100757658 or Aldh2 or Aldh1b1 or Aldh9a1 or Aldh7a1

60. ATP:(R)-glycerate 3-phosphotransferase Glycine, serine and threonine metabolism EC:2.7.1.31
   atp c10h12n5o13p3 + d-glycerate => H+ + adp c10h12n5o10p2 + 3-phospho-d-glycerate  (cytosol)
   Genes: Glyctk

61. Phosphofructokinase (s7p)
   atp c10h12n5o13p3 + sedoheptulose 7-phosphate => H+ + adp c10h12n5o10p2 + sedoheptulose 1,7-bisphosphate(4-)  (cytosol)
   Genes: Pfkp or Pfkl or Pfkm

62. Sedoheptulose 1,7-bisphosphate:D-glyceraldehyde-3-phosphate-lyase
   sedoheptulose 1,7-bisphosphate(4-) <=> dihydroxyacetone phosphate + d-erythrose 4-phosphate  (cytosol)
   Genes: Aldoa or Aldob or Aldoc

63. Phosphofructokinase (s7p:UTP)
   Uridine 5'-triphosphate + sedoheptulose 7-phosphate => H+ + udp c9h11n2o12p2 + sedoheptulose 1,7-bisphosphate(4-)  (cytosol)
   Genes: Pfkp or Pfkl or Pfkm

64. Isocitrate:NADP+ oxidoreductase (decarboxylating) Citrate cycle (TCA cycle) EC:1.1.1.42
   isocitrate + NADP+ <=> H+ + NADPH + oxalatosuccinate(3-)  (peroxisome)
   Genes: Idh1 or Idh2

65. oxalosuccinate carboxy-lyase (peroxisomal), EC 1.1.1.42
   H+ + oxalatosuccinate(3-) <=> 2-oxoglutarate + co2  (peroxisome)
   Genes: Idh1 or LOC100761102

66. homocarnosine-carnosine synthetase, EC 6.3.2.11
   atp c10h12n5o13p3 + 4-aminobutanoate + l-histidine => amp c10h12n5o7p + H+ + diphosphate + homocarnosine  (cytosol)
   Genes: Carns1

67. Aldehyde:NADP+ oxidoreductase Phenylalanine metabolism EC:1.2.1.5, EC 1.2.1.19
   h2o + NADP+ + phenylacetaldehyde <=> 2 H+ + NADPH + phenylacetic acid  (mitochondrion)
   Genes: Aldh1b1 or Aldh2 or Aldh4a1 or Aldh5a1 or Aldh6a1 or LOC100755596 or LOC100757371 or Aldh1a3

68. Aldehyde dehydrogenase (phenylacetaldehyde, NAD), EC 1.2.1.39, 1.2.1.5
   h2o + NAD+ + phenylacetaldehyde <=> 2 H+ + NADH + phenylacetic acid  (mitochondrion)
   Genes: Aldh1a3 or LOC100755596 or LOC100761706 or LOC100768654 or LOC100757658 or LOC100757371 or LOC100768367 or Aldh7a1 or Aldh9a1 or Aldh3b2 or Aldh1a2 or LOC100756470 or Aldh8a1

69. 2,5-dihydroxybenzaldehyde dehydrogenase, EC 1.2.1.29, 1.2.3.1
   h2o + NAD+ + gentisate aldehyde <=> 2 H+ + NADH + 2,5-dihydroxybenzoate  (cytosol)

70. 2,5-dihydroxybenzaldehyde oxidase, EC 1.2.1.29, 1.2.3.1
   h2o + o2 + gentisate aldehyde => H+ + hydrogen peroxide + 2,5-dihydroxybenzoate  (cytosol)
   Genes: LOC113830655

71. 4-Nitrophenyl phosphate phosphohydrolase
   h2o + 4-nitrophenyl phosphate(2-) <=> 4-nitrophenol + phosphate  (extracellular space)
   Genes: Alpl

72. Galactosylglycerol galactohydrolase, EC 3.2.1.22
   h2o + galactosylglycerol <=> d-galactose + glycerol  (extracellular space)
   Genes: Gla

73. D-Galactosyl-N-acetyl-D-galactosaminyl-(N-acetylneuraminyl)-D- galactosyl-D-glucosylceramide galactohydrolase EC:3.2.1.23
   h2o + gm1-pool <=> d-galactose + gm2-pool  (extracellular space)
   Genes: Glb1

74. (5-Glutamyl)-peptide:amino-acid 5-glutamyltransferase, EC 2.3.2.2
   H+ + l-glutamate(1-) + 3-Cyano-L-alanine <=> h2o + gamma-glutamyl-beta-cyanoalanine  (extracellular space)
   Genes: Ggt1 or Ggt5 or Ggt6 or Ggt7

75. (5-Glutamyl)-peptide:amino-acid 5-glutamyltransferase, EC 2.3.2.2
   H+ + l-glutamate(1-) + 3-Cyano-L-alanine <=> co2 + h2o + gamma-glutamyl-3-aminopropiononitrile  (extracellular space)
   Genes: Ggt1 or Ggt5 or Ggt6 or Ggt7

76. 2-Amino-4-hydroxy-6-(erythro-1,2,3-trihydroxypropyl) dihydropteridine triphosphate phosphohydrolase (alkaline optimum), EC 3.1.3.1
   3 h2o + 2-amino-4-hydroxy-6-(erythro-1,2,3-trihydroxypropyl)dihydropteridine triphosphate <=> 2 H+ + 3 phosphate + dihydroneopterin  (extracellular space)
   Genes: Alpl

77. (S)-3-Hydroxyhexadecanoyl-CoA hydro-lyase Fatty acid elongation in mitochondria / Fatty acid metabolism EC:4.2.1.17
   h2o + trans-hexadec-2-enoyl-coa => 3-hydroxyhexadecanoylcoa  (mitochondrion)
   Genes: Hadha and Ehhadh and Echs1

78. 3,4-Dihydroxymandelaldehyde:NAD+ oxidoreductase Tyrosine metabolism EC:1.2.1.5
   h2o + NAD+ + 3,4-dihydroxymandelaldehyde <=> 2 H+ + NADH + 3,4-dihydroxymandelate  (mitochondrion)
   Genes: Aldh2 or LOC100757371 or Aldh1b1 or LOC100755596 or Aldh1a3

79. 3,4-Dihydroxymandelaldehyde:NADP+ oxidoreductase Tyrosine metabolism EC:1.2.1.5
   h2o + NADP+ + 3,4-dihydroxymandelaldehyde <=> 2 H+ + NADPH + 3,4-dihydroxymandelate  (mitochondrion)
   Genes: LOC100755596 or LOC100757371 or Aldh3b2 or Aldh1a3

80. 3-Methoxy-4-hydroxyphenylacetaldehyde:NAD+ oxidoreductase, EC 1.2.1.5
   h2o + NAD+ + 3-methoxy-4-hydroxyphenylacetaldehyde <=> 2 H+ + NADH + homovanillate  (mitochondrion)
   Genes: LOC100755596 or LOC100757371 or Aldh3b2 or Aldh1a3

81. 3-Methoxy-4-hydroxyphenylacetaldehyde:NADP+ oxidoreductase Tyrosine metabolism EC:1.2.1.5
   h2o + NADP+ + 3-methoxy-4-hydroxyphenylacetaldehyde <=> 2 H+ + NADPH + homovanillate  (mitochondrion)
   Genes: Aldh2 or LOC100757371 or Aldh1b1 or LOC100755596 or Aldh1a3

82. 3-Methoxy-4-hydroxyphenylglycolaldehyde:NAD+ oxidoreductase Tyrosine metabolism EC:1.2.1.5
   h2o + NAD+ + 3-methoxy-4-hydroxyphenylglycolaldehyde <=> 2 H+ + NADH + 3-methoxy-4-hydroxymandelate  (mitochondrion)
   Genes: Aldh2 or LOC100757371 or Aldh1b1 or LOC100755596 or Aldh1a3

83. 3-Methoxy-4-hydroxyphenylglycolaldehyde:NADP+ oxidoreductase Tyrosine metabolism EC:1.2.1.5
   h2o + NADP+ + 3-methoxy-4-hydroxyphenylglycolaldehyde <=> 2 H+ + NADPH + 3-methoxy-4-hydroxymandelate  (mitochondrion)
   Genes: Aldh2 or LOC100757371 or Aldh1b1 or LOC100755596 or Aldh1a3

84. Uroporphyrinogen decarboxylase (uroporphyrinogen I)
   4 H+ + uroporphyrinogen i(8-) => 4 co2 + coproporphyrinogen i  (extracellular space)
   Genes: Urod

85. Formamidopyrimidine nucleoside triphosphate 7,8-8,9-dihydrolase, EC 3.5.4.16
   h2o + formamidopyrimidine nucleoside triphosphate <=> 5 H+ + formate + 2,5-diaminopyrimidine nucleoside triphosphate  (cytosol)
   Genes: Gch1

86. 3-Hydroxy-2-Methylpropanoyl Coenzyme A Hydrolase
   h2o + 3-hydroxyisobutyryl coenzyme a => CoA + H+ + 3-hydroxy-2-methylpropanoate  (mitochondrion)
   Genes: Hibch

87. Acyl-CoA Oxidase
   ubiquinone-10 + butanoyl-coa => ubiquinol-10 + crotonoyl-coa  (mitochondrion)
   Genes: Acox3 or Acox1

88. L-Proline: (Acceptor) Oxidoreductase
   l-proline + ubiquinol-10 <=> 5 H+ + 1-pyrroline-5-carboxylate + ubiquinone-10  (mitochondrion)
   Genes: Prodh

89. EC:2.3.1.86
   2 o2 + 4 H+ + 2 NADPH + gamma-linolenoyl-coa + 2 malonyl-coa => 2 h2o + 4 co2 + 2 NADP+ + 2 CoA + dihomo-gamma-linolenyl coenzyme a  (endoplasmic reticulum)

90. D-Ribulokinase
   atp c10h12n5o13p3 + ribitol => H+ + adp c10h12n5o10p2 + d-ribitol 5-phosphate  (cytosol)
   Genes: Fggy

91. RE0383
   NADP+ + l-gulonate <=> H+ + NADPH + d-glucuronate  (cytosol)
   Genes: Akr1a1 or Akr1b1

92. Beta-Glucuronidase
   h2o + gama-cehc-glucuronide <=> H+ + d-glucuronate + gama-carboxyethyl-hydroxychroman  (cytosol)
   Genes: Kl

93. Glucuronosyltransferase
   udp-d-glucuronate + gama-carboxyethyl-hydroxychroman => udp c9h11n2o12p2 + gama-cehc-glucuronide  (cytosol)
   Genes: LOC100755423

94. Beta-Glucuronidase
   h2o + alpha-cehc-glucuronide <=> H+ + d-glucuronate + alpha-Cehc  (cytosol)
   Genes: Kl

95. Glucuronosyltransferase
   udp-d-glucuronate + alpha-Cehc => udp c9h11n2o12p2 + alpha-cehc-glucuronide  (cytosol)
   Genes: LOC100755423

96. RE0702
   H+ + hydrogen peroxide + thiocyanate <=> h2o + hypothiocyanite  (cytosol)
   Genes: Lpo

97. RE0702
   H+ + hydrogen peroxide + thiocyanate <=> h2o + hypothiocyanite  (extracellular space)
   Genes: Lpo or Epx

98. RE0936
   h2o + beta-casomorphin <=> l-isoleucine + beta-casomorphin (1-6)  (cytosol)
   Genes: Ace2

99. RE0937
   h2o + neocasomorphin <=> l-isoleucine + neocasomorphin (1-5)  (cytosol)
   Genes: Ace2

100. RE0936
   h2o + beta-casomorphin <=> l-isoleucine + beta-casomorphin (1-6)  (extracellular space)
   Genes: Ace2

101. RE0937
   h2o + neocasomorphin <=> l-isoleucine + neocasomorphin (1-5)  (extracellular space)
   Genes: Ace2

102. RE0938
   h2o + apelin-13 <=> l-phenylalanine + apelin (1-12)  (cytosol)
   Genes: Ace2

103. RE2269
   2 h2o + kinetensin; ile-ala-arg-arg-his-pro-tyr-phe-leu <=> l-leucine + l-phenylalanine + kinetensin 1-7  (cytosol)

104. RE2270
   h2o + kinetensin; ile-ala-arg-arg-his-pro-tyr-phe-leu <=> l-leucine + kinetensin 1-8  (cytosol)

105. RE2273
   h2o + neuromedin n <=> l-leucine + neuromedin n (1-4)  (cytosol)

106. RE0938
   h2o + apelin-13 <=> l-phenylalanine + apelin (1-12)  (extracellular space)
   Genes: Ace2

107. RE2269
   2 h2o + kinetensin; ile-ala-arg-arg-his-pro-tyr-phe-leu <=> l-leucine + l-phenylalanine + kinetensin 1-7  (extracellular space)
   Genes: LOC100767563 or Cpa3

108. RE2270
   h2o + kinetensin; ile-ala-arg-arg-his-pro-tyr-phe-leu <=> l-leucine + kinetensin 1-8  (extracellular space)
   Genes: Cpa6 or Cpa1 or Cpa5

109. RE2273
   h2o + neuromedin n <=> l-leucine + neuromedin n (1-4)  (extracellular space)
   Genes: Cpa1 or Cpa2 or Cpa6

110. Peroxidase
   3 hydrogen peroxide + 2 cyanosulfurous acid anion => 6 H+ + 2 h2o + 2 cyanate + 2 sulfite  (extracellular space)
   Genes: Lpo

111. RE1860
   h2o + 2',3'-cyclic ump(1-) <=> H+ + 3'-ump(2-)  (cytosol)

112. 2',3'-cyclic nucleotide 3' phosphodiesterase, EC 3.1.4.16
   h2o + 2',3'-cyclic ump <=> H+ + 3 ump c9h11n2o9p  (extracellular space)
   Genes: Cnp

113. RE2154, EC 1.1
   H+ + NADH + 5alpha-pregnane-3,20-dione <=> NAD+ + allopregnanolone  (cytosol)

114. RE2155
   H+ + NADH + o2 + allopregnanolone => h2o + NAD+ + 21-hydroxyallopregnanolone  (cytosol)

115. RE2404
   udp-d-glucuronate + alpha-Cehc => udp c9h11n2o12p2 + alpha-cehc-glucuronide  (endoplasmic reticulum)
   Genes: LOC100750340 or LOC100755423 or LOC100751325 or LOC100763430 or LOC113832765 or LOC100751798

116. RE2405
   udp-d-glucuronate + gama-carboxyethyl-hydroxychroman => udp c9h11n2o12p2 + gama-cehc-glucuronide  (endoplasmic reticulum)
   Genes: LOC100750340 or LOC100755423 or LOC100751325 or LOC100763430 or LOC113832765 or LOC100751798

117. RE2445
   h2o + n-acetyl-seryl-aspartyl-lysyl-proline <=> lysyl-proline + n-acetyl-seryl-aspartate  (cytosol)
   Genes: Ace or Ace2

118. RE2445
   h2o + n-acetyl-seryl-aspartyl-lysyl-proline <=> lysyl-proline + n-acetyl-seryl-aspartate  (extracellular space)
   Genes: Ace2 or Ace

119. RE2513, EC 1.11.2.2
   H+ + hydrogen peroxide + chloride <=> h2o + hypochlorous acid  (cytosol)
   Genes: Tpo or Prdx6

120. RE2513, EC 1.11.2.2
   H+ + hydrogen peroxide + chloride <=> h2o + hypochlorous acid  (extracellular space)
   Genes: Mpo or Lpo

121. RE2514
   H+ + hypochlorous acid + nitrite <=> h2o + nitryl chloride  (extracellular space)
   Genes: Lpo

122. RE2513, EC 1.11.2.2
   H+ + hydrogen peroxide + chloride <=> h2o + hypochlorous acid  (lysosome)
   Genes: Mpo

123. RE2513, EC 1.11.2.2
   H+ + hydrogen peroxide + chloride <=> h2o + hypochlorous acid  (nucleus)
   Genes: LOC100757792

124. RE2541
   h2o + gama-cehc-glucuronide <=> H+ + d-glucuronate + gama-carboxyethyl-hydroxychroman  (extracellular space)
   Genes: Kl

125. RE3381
   h2o + alpha-cehc-glucuronide <=> H+ + d-glucuronate + alpha-Cehc  (extracellular space)
   Genes: Kl

126. RE2541
   h2o + gama-cehc-glucuronide <=> H+ + d-glucuronate + gama-carboxyethyl-hydroxychroman  (lysosome)
   Genes: Gusb

127. RE3381
   h2o + alpha-cehc-glucuronide <=> H+ + d-glucuronate + alpha-Cehc  (lysosome)
   Genes: Gusb

128. NAD(P)H quinone dehydrogenase 1
   H+ + NADPH + ubiquinone-10 => NADP+ + ubiquinol-10  (cytosol)
   Genes: Txnrd1 or Nqo1

129. NAD(P)H quinone dehydrogenase 2
   H+ + NADH + ubiquinone-10 => NAD+ + ubiquinol-10  (cytosol)
   Genes: Txnrd1 or Nqo1

130. 4-methyl-2-oxopentanoate:[dihydrolipoyllysine-residue (2-methylpropanoyl)transferase] lipoyllysine 2-oxidoreductase (decarboxylating, acceptor-2-methylpropanoylating) EC:1.2.4.4
   H+ + lipoamide c8h15nos2 + 4-methyl-2-oxopentanoate => co2 + s-(3-methylbutanoyl)-dihydrolipoamide  (mitochondrion)
   Genes: Bckdhb and Bckdha and LOC107978331

131. Dihydrolipoyllysine-residue (2-methylpropanoyl)transferase, Isovaleryl-CoA forming, EC 2.3.1.168
   CoA + s-(3-methylbutanoyl)-dihydrolipoamide => dihydrolipoamide c8h17nos2 + isovaleryl-coa  (mitochondrion)
   Genes: LOC100759869

132. 2-Oxoadipate:lipoamde 2-oxidoreductase(decarboxylating and acceptor-succinylating), EC 1.2.4.2
   H+ + lipoamide c8h15nos2 + 2 oxoadipate c6h6o5 => co2 + s-glutaryldihydrolipoamide  (mitochondrion)
   Genes: Ogdh or Ogdhl or Dhtkd1

133. Glutaryl-CoA:dihydrolipoamide S-succinyltransferase Lysine degradation EC:2.3.1.61
   CoA + s-glutaryldihydrolipoamide => dihydrolipoamide c8h17nos2 + glutaryl coenzyme a  (mitochondrion)
   Genes: Dlst

134. (S)-Methylmalonate semialdehyde:NAD+ oxidoreductase, EC 1.2.1.3
   h2o + NAD+ + 2-methyl-3-oxopropanoate <=> 2 H+ + NADH + methylmalonate  (cytosol)
   Genes: LOC100757658 or Aldh2 or Aldh1b1 or Aldh9a1 or Aldh7a1

135. (S)-Methylmalonate semialdehyde:oxygen oxidoreductase, EC 1.2.3.1
   h2o + o2 + 2-methyl-3-oxopropanoate => H+ + hydrogen peroxide + methylmalonate  (cytosol)
   Genes: LOC100765484 or LOC113830655

136. 3-Methyl-2-oxopentanoate:lipoamide oxidoreductase(decarboxylating and acceptor-2-methylpropanoylating), EC 1.2.4.4
   H+ + lipoamide c8h15nos2 + (s)-3-methyl-2-oxopentanoate => co2 + s-(2-methylbutanoyl)-dihydrolipoamide  (mitochondrion)
   Genes: Bckdhb and Bckdha and LOC107978331

137. Dihydrolipoyllysine-residue (2-methylpropanoyl)transferase, 2-Methylbutanoyl-CoA forming, EC 2.3.1.168
   CoA + s-(2-methylbutanoyl)-dihydrolipoamide => dihydrolipoamide c8h17nos2 + 2-methylbutanoyl-coa  (mitochondrion)
   Genes: LOC100759869

138. Spontaneous reaction
   h2o + hydroxidodioxidosulfidosulfate(1-) => 2 H+ + sulfate + hydrosulfide  (cytosol)

139. hydroxymethylglutaryl-CoA hydrolase
   h2o + hydroxymethylglutaryl coa c27h39n7o20p3s => CoA + 3-hydroxy-3-methylglutarate  (mitochondrion)
   Genes: LOC100761464

140. Succinate--hydroxymethylglutarate CoA-transferase
   succinyl-coa + 3-hydroxy-3-methylglutarate <=> H+ + succinate + hydroxymethylglutaryl coa c27h39n7o20p3s  (mitochondrion)
   Genes: Sugct

141. [Pyruvate Dehydrogenase (Lipoamide)]-Phosphate Phosphohydrolase
   h2o + [pyruvate dehydrogenase (acetyl-transferring)] phosphate => phosphate + [pyruvate dehydrogenase (acetyl-transferring)]  (cytosol)
   Genes: Pdp1 or Pdp2

142. ATP:[Pyruvate Dehydrogenase (Lipoamide)] Phosphotransferase
   atp c10h12n5o13p3 + [pyruvate dehydrogenase (acetyl-transferring)] => H+ + adp c10h12n5o10p2 + [pyruvate dehydrogenase (acetyl-transferring)] phosphate  (cytosol)
   Genes: Pdk4 or Pdk2 or Pdk3 or Pdk1

143. Non-Specific Serine/Threonine Protein Kinase
   atp c10h12n5o13p3 + protein => adp c10h12n5o10p2 + phosphoprotein  (cytosol)
   Genes: Camkk1 or Prkar2b or Map3k14 or Map3k9 or Cdkl3 or Mark4 or Cdkl5 or Camk1g or Dyrk4 or Map4k3 or Clk1 or Prkch or Vrk2 or Map2k3 or Dapk2 or Trio or Mapk9 or Eif2ak2 or Cdk14 or Camk2b or Riok2 or Cdk17 or Wnk1 or Hipk2 or Pkn2 or Map2k4 or Slk or Prkcq or Cdk13 or LOC100756860 or Rock1 or Mast4 or Mapk6 or Tesk2 or Csnk2a2 or Map4k4 or LOC100773612 or Myo3b or Prkaca or Rps6ka6 or Speg or Mark2 or Stk10 or Map3k13 or Nuak1 or Mark3 or Map2k7 or Pak3 or Araf or Mok or Stk17b or Ulk2 or Map3k4 or Mast2 or Eif2ak1 or Nlk or Aurka or Mapkapk5 or Irak3 or Map3k20 or Trpm7 or Map3k1 or LOC100757928 or Srpk1 or Cdc7 or Mast3 or Mknk2 or Mapk1 or Cdkl1 or Vrk1 or Rps6ka5 or Sgk2 or Stk4 or Csnk2a1 or Pak5 or Riok3 or Pim2 or Cdk16 or Stk24 or Mapk3 or Sgk3 or Ripk2 or Ikbkb or Stk3 or Map4k1 or Dmpk or Vrk3 or Aurkc or Dyrk1b or Akt2 or Prkd2 or Mast1 or Cdk6 or Prkag2 or Limk1 or Tgfbr1 or Tesk1 or Mapk8 or Bmpr1a or Map3k8 or Prkar1a or LOC100771767 or LOC100754361 or Hipk3 or Camkk2 or Mak or Mapk14 or Stk38 or Cilk1 or Prpf4b or Ttk or Cert1 or Clk4 or Csnk1a1 or Prkar2a or Mapkapk3 or Acvr2b or Nek4 or Acvr1 or Stk16 or Pask or Stk25 or Prkd3 or Aak1 or Mark1 or Akt3 or Cdk18 or Nek2 or Rps6ka1 or Stk11 or Sgk1 or Trpm6 or Nek6 or Nek9 or Mastl or Acvr2a or Cit or Pkn1 or Cdk2 or Acvr1c or Riok1 or Gtf2f1 or Stk35 or Wnk4 or Prkcg or Map2k2 or Dyrk2 or Pkmyt1 or Eif2ak4 or Ripk3 or Prkcsh or Stk33 or Pak4 or Map3k10 or Pnck or Lats1 or Prkab2 or Raf1 or Prkaa1 or Cdk8 or Dstyk or Dclk1 or Csnk1g2 or Cdk7 or Irak2 or Camk1 or Rock2 or Ern2 or Stk26 or Taok3 or Srpk2 or Map3k7 or Amhr2 or Acvr1b or Nek3 or Rps6kc1 or Cdk9 or Prpf4 or Ripk1 or Nek1 or Map2k5 or LOC100758984 or Cdk15 or LOC100774629 or Cdkl2 or Acvrl1 or Map3k12 or Tssk4 or Pdpk1 or Mink1 or Csnk1d or Mapk4 or Hunk or Akt1 or Plk4 or Map3k6 or Prkacb or Ikbke or Dyrk3 or Map3k21 or Cdc42bpa or Plk2 or Mylk4 or Tlk2 or Cask or Taf1 or Camk2g or Pak1 or LOC100754226 or Chek1 or Taok2 or Lats2 or Csnk1g3 or Nek7 or Uhmk1 or Camk4 or Stk32b or Prkca or Lrrk1 or Tnik or Cdk19 or Cdk20 or Mapk13 or LOC100754771 or Smg1 or Dyrk1a or Braf or Pink1 or Pskh1 or LOC100757073 or LOC100757365 or Pkn3 or Taok1 or Sik3 or Nek8 or Rps6ka4 or Prkaa2 or Tssk3 or Mapkapk2 or Hipk1 or Stk36 or Tgfbr2 or Nuak2 or Prkci or Snrk or Prkcd or Cdk5 or Fastk or Wnk2 or Melk or Stk32c or Ilk or Wee1 or Mapk7 or Prkcb or Plk1 or Cdk12 or Dapk3 or Ulk4 or Map4k2 or Pbk or Mlkl or Stk32a or Bub1 or Map3k2 or Sik2 or Cdk1 or Dclk2 or Prkce or Cdc42bpg or Eif2ak3 or Mos or Map3k11 or Plk3 or Brsk2 or Atr or Rps6kb2 or Clk2 or Ulk1 or Rps6ka3 or Ern1 or Gak or Aurkb or Clk3 or Pak2 or Map3k15 or Mapk15 or Aatk or Limk2 or Camk1d or Ripk4 or LOC100770091 or Chek2 or Prkx or Irak1 or Prkd1 or Srpk3 or Cdk10 or Mapk11 or Bcr or Mapk12 or Prkar1b or Sbk1 or Stk31 or Pik3r4 or Wnk3 or Dapk1 or Nek5 or Map3k5 or Irak4 or Pim3 or Tlk1 or Stk39 or Cdc42bpb or Map3k3 or Bmpr2 or Stk19 or Csnk2b or Cdkl4 or Tssk2 or Stk38l or Tssk1b or Chuk or LOC100766643 or Wee2 or LOC100773089 or Cdk3

144. Phosphoprotein Phosphohydrolase
   h2o + phosphoprotein => phosphate + protein  (cytosol)
   Genes: LOC100761879 or Phlpp2 or Ctdp1 or Ppp2r3a or Ppp2r2c or LOC100760949 or Dusp12 or Phlpp1 or Ssh1 or Ppef1 or Ppm1f or Cdkn3 or Ppm1a or Ppp2cb or Ppp3cb or Ptpmt1 or Dusp16 or Epm2a or Dusp22 or Ppm1g or Ppp6c or Ppp1r3c or Dusp1 or Dusp4 or Ppp3cc or Rpap2 or Styxl1 or Dusp9 or Ppp1r1b or Ilkap or Dusp26 or Ppp1r1a or Ppp2r1b or Ppm1b or Dusp5 or LOC100752571 or Dusp6 or Ssh2 or Dusp10 or Dusp11 or Ctdsp1 or Ctdspl or Dusp15 or Ppp4c or Ppp1r3a or Ppp2r2b or Dusp2 or Dusp23 or Dusp14 or Dusp19 or Ppm1k or Dusp7 or Ppm1m or Ublcp1 or Dusp18 or Ppm1d or Ppp1ca or Ssh3 or Ppm1e or Ctdsp2 or Ppp1r2 or Dusp8 or Dusp28 or Dusp29 or LOC100755361 or Styxl2 or Ppp1cb or Ppp3r1 or Ppp2r2a or Pgam5

145. NADH:Ferricytochrome-B5 Oxidoreductase
   NADH + 2 ferricytochrome b5 => H+ + NAD+ + 2 ferrocytochrome b5  (cytosol)
   Genes: LOC100773531 or LOC100752211 or LOC100765093

146. Steroyl Coenzyme A, Hydrogen-Donor:Oxygen Oxidoreductase Polyunsaturated Fatty Acid Biosynthesis
   2 H+ + o2 + palmitoyl-coa (n-c16:0coa) + 2 ferrocytochrome b5 => 2 h2o + hexadec-2-enoyl-CoA + 2 ferricytochrome b5  (cytosol)
   Genes: LOC100750890 or Scd5

147. Steroyl Coenzyme A, Hydrogen-Donor:Oxygen Oxidoreductase Polyunsaturated Fatty Acid Biosynthesis
   2 H+ + o2 + stearoyl-coa (n-c18:0coa) + 2 ferrocytochrome b5 => 2 h2o + octadecenoyl-coa (n-c18:1coa) + 2 ferricytochrome b5  (cytosol)
   Genes: LOC100750890 or Scd5

148. Acetyl adenylate:CoA ligase (AMP-forming) Pyruvate metabolism EC:6.2.1.1
   CoA + acetyl adenylate => amp c10h12n5o7p + H+ + acetyl-coa  (cytosol)
   Genes: Acss2 or Acss1

149. sialate O-acetyltransferase
   H+ + acetyl-coa + n-acetylneuraminate => CoA + n-acetyl-7-o-acetylneuraminate  (cytosol)
   Genes: Casd1

150. N-Acyl-O-Acetylneuraminate O-Acetylesterase
   h2o + n-acetyl-7-o-acetylneuraminate => 2 H+ + acetate + n-acetylneuraminate  (cytosol)
   Genes: Siae

151. Acetate:CoA ligase (AMP-forming) Pyruvate metabolism EC:6.2.1.1
   atp c10h12n5o13p3 + H+ + acetate => diphosphate + acetyl adenylate  (cytosol)
   Genes: Acss2 or Acss1

152. EC:2.3.1.26
   chsterol c + palmitoyl-coa (n-c16:0coa) => CoA + cholesterol-ester-palm  (endoplasmic reticulum)
   Genes: Soat1 or Soat2

153. EC:3.1.1.13
   h2o + cholesterol-ester-palm => H+ + chsterol c + hexadecanoate (n-c16:0)  (endoplasmic reticulum)
   Genes: Lipa or Cel

154. EC:2.3.1.26
   chsterol c + trans-hexadec-2-enoyl-coa => CoA + cholesterol-ester-palmn  (endoplasmic reticulum)
   Genes: Soat1 or Soat2

155. EC:3.1.1.13
   h2o + cholesterol-ester-palmn => H+ + chsterol c + hexadecenoate (n-c16:1)  (endoplasmic reticulum)
   Genes: Lipa or Cel or Soat1 or Soat2

156. Sterol O-Acyltransferase
   chsterol c + stearoyl-coa (n-c18:0coa) => CoA + cholest-5-en-3beta-yl octadecanoate  (endoplasmic reticulum)
   Genes: Soat1 or Soat2

157. Sterol Esterase
   h2o + cholest-5-en-3beta-yl octadecanoate => H+ + chsterol c + octadecanoate (n-c18:0)  (endoplasmic reticulum)
   Genes: Lipa or Cel

158. EC:2.3.1.26
   chsterol c + octadecenoyl-coa (n-c18:1coa) => CoA + cholesterol-ester-ol  (endoplasmic reticulum)
   Genes: Soat1 or Soat2

159. EC:3.1.1.13
   h2o + cholesterol-ester-ol => H+ + chsterol c + octadecenoate (n-c18:1)  (endoplasmic reticulum)
   Genes: Soat1 or Soat2 or Lipa or Cel

160. EC:2.3.1.26
   chsterol c + linoleic coenzyme a => CoA + Cholesteryl linoleate  (endoplasmic reticulum)
   Genes: Soat1 or Soat2

161. EC:3.1.1.13
   h2o + Cholesteryl linoleate => H+ + chsterol c + Linoleic Acid  (endoplasmic reticulum)
   Genes: Soat1 or Soat2 or Lipa or Cel

162. EC:2.3.1.26
   chsterol c + gamma-linolenoyl-coa => CoA + cholesterol-ester-ala  (endoplasmic reticulum)
   Genes: Soat1 or Soat2

163. EC:3.1.1.13
   h2o + cholesterol-ester-ala => H+ + chsterol c + alpha-linolenic acid, c18:3, n-3  (endoplasmic reticulum)
   Genes: Soat1 or Soat2 or Lipa or Cel

164. EC:2.3.1.26
   chsterol c + gamma-linolenoyl-coa => CoA + cholesterol-ester-gla  (endoplasmic reticulum)
   Genes: Soat1 or Soat2

165. EC:3.1.1.13
   h2o + cholesterol-ester-gla => H+ + chsterol c + gamma-linolenic acid  (endoplasmic reticulum)
   Genes: Soat1 or Soat2 or Lipa or Cel

166. EC:2.3.1.26
   chsterol c + c20:4-coa => CoA + cholesteryl arachidonate, cholesterol-ester (20:4, delta 5,8,11,14)  (endoplasmic reticulum)
   Genes: Soat1 or Soat2

167. EC:3.1.1.13
   h2o + cholesteryl arachidonate, cholesterol-ester (20:4, delta 5,8,11,14) => H+ + chsterol c + arachidonic acid  (endoplasmic reticulum)
   Genes: Soat1 or Soat2 or Lipa or Cel

168. EC:2.3.1.26
   chsterol c + 9-octadecenoyl-coa; cis-9-octadecenoyl-coa => CoA + cholesterol-ester-ol  (endoplasmic reticulum)
   Genes: Soat1 or Soat2

169. 2-Deoxyuridine 5-Diphosphate:Oxidized-Thioredoxin 2-Oxidoreductase
   h2o + dadp c10h12n5o9p2 + oxidized thioredoxin => adp c10h12n5o10p2 + reduced thioredoxin  (mitochondrion)
   Genes: Rrm2b and Rrm1 and Rrm2

170. NADPH:Oxidized-Thioredoxin Oxidoreductase
   NADP+ + reduced thioredoxin => H+ + NADPH + oxidized thioredoxin  (mitochondrion)
   Genes: Txnrd2 or Txnrd1

171. 2-Deoxyuridine 5-Diphosphate:Oxidized-Thioredoxin 2-Oxidoreductase
   h2o + dgdp c10h12n5o10p2 + oxidized thioredoxin => gdp c10h12n5o11p2 + reduced thioredoxin  (mitochondrion)
   Genes: Rrm2b and Rrm1 and Rrm2

Subsystem: UNASSIGNED